S72_minglc_871_04-11-2021 (andreas-wagner-uzh/community-assembly-2022): Folate biosynthesis
Organism: an organism or community that the file does not name
5 reactions.
The model file names no subsystems; reactions are grouped by the subsystem or pathway that their identifiers have in BiGG, VMH, KEGG or MetaCyc, so a group may be only a fragment of its pathway.

reaction | equation | compartment | EC | gene rule | PMID
GTP 7,8-8,9-dihydrolase | H2O + GTP -> Formamidopyrimidine nucleoside triphosphate | cytosol | - | - | -
2-Amino-4-hydroxy-6-(erythro-1,2,3-trihydroxypropyl) | 3 H2O + ahdt -> 3 Phosphate + dhnpt | cytosol | - | - | -
2-Amino-4-hydroxy-6-(D-erythro-1,2,3-trihydroxypropyl)-7,8- | dhnpt -> gcald + 6-hydroxymethyl dihydropterin | cytosol | - | - | -
2-Amino-4-hydroxy-6-hydroxymethyl-7,8-dihydropteridine:4- | 4abz + 6-hydroxymethyl dihydropterin -> H2O + dhpt | cytosol | - | - | -
ATP:2-amino-4-hydroxy-6-hydroxymethyl-7,8-dihydropteridine | ATP + 6-hydroxymethyl dihydropterin -> AMP + 2-Amino-4-hydroxy-6-hydroxymethyl-7-8-dihydropteridinediphosphate | cytosol | - | - | -